Pathway: Glyoxylate and dicarboxylate metabolism - Bacillus cereus ATCC 10987
KEGG pathway bca00630
Organism: Bacillus cereus ATCC 10987 (Prokaryotes > Bacteria > Bacilli > Bacillus)
Derived from the reference map by orthology, which does not show that the pathway is active here.
Class: Metabolism > Carbohydrate metabolism

## Glyoxylate cycle (module M00012, complete in this genome)
1. Acetyl-CoA + Oxaloacetate <=> Citrate. Citrate + CoA <=> Acetyl-CoA + H2O + Oxaloacetate (R00351, EC 2.3.3.1, 2.3.3.5). Catalysed by citrate synthase: mmgD (BCE_2376); 2-methylcitrate synthase: citZ (BCE_4725).
2. Citrate <=> cis-Aconitate. Citrate <=> cis-Aconitate + H2O (R01325, EC 4.2.1.3). Catalysed by aconitate hydratase A / 2-methylisocitrate dehydratase: acnA (BCE_3635).
3. cis-Aconitate <=> Isocitrate. Isocitrate <=> cis-Aconitate + H2O (R01900, EC 4.2.1.3). Catalysed by aconitate hydratase A / 2-methylisocitrate dehydratase: acnA.
4. Isocitrate => Glyoxylate. Isocitrate <=> Succinate + Glyoxylate (R00479, EC 4.1.3.1). Catalysed by isocitrate/methylisocitrate lyase: aceA (BCE_1229).
5. Acetyl-CoA + Glyoxylate <=> (S)-Malate. (S)-Malate + CoA <=> Acetyl-CoA + H2O + Glyoxylate (R00472, EC 2.3.3.9). Catalysed by malate synthase: aceB (BCE_1228).
6. (S)-Malate <=> Oxaloacetate. (S)-Malate + NAD+ <=> Oxaloacetate + NADH + H+ (R00342, EC 1.1.1.37). Catalysed by malate dehydrogenase: mdh (BCE_4723).

## Further reactions
- Acetyl-CoA => Acetoacetyl-CoA. 2 Acetyl-CoA <=> CoA + Acetoacetyl-CoA (R00238, EC 2.3.1.9). Catalysed by acetyl-CoA C-acetyltransferase: BCE_4076, BCE_3646, BCE_5475.
- Acetoacetyl-CoA => (R)-3-Hydroxybutanoyl-CoA. (R)-3-Hydroxybutanoyl-CoA + NADP+ <=> Acetoacetyl-CoA + NADPH + H+ (R01977, EC 1.1.1.36). Catalysed by acetoacetyl-CoA reductase: BCE_1429.
- (R)-3-Hydroxybutanoyl-CoA => Crotonoyl-CoA. (R)-3-Hydroxybutanoyl-CoA <=> Crotonoyl-CoA + H2O (R03027, EC 4.2.1.55). Catalysed by 3-hydroxybutyryl-CoA dehydratase: BCE_1425.
- (2S)-Ethylmalonyl-CoA <=> (2R)-Ethylmalonyl-CoA (R09979, EC 5.1.99.1). Catalysed by methylmalonyl-CoA/ethylmalonyl-CoA epimerase: BCE_1995.
- (S)-Methylmalonyl-CoA => (R)-Methylmalonyl-CoA. (R)-Methylmalonyl-CoA <=> (S)-Methylmalonyl-CoA (R02765, EC 5.1.99.1). Catalysed by methylmalonyl-CoA/ethylmalonyl-CoA epimerase: BCE_1995.
- 2-Phosphoglycolate => Glycolate. 2-Phosphoglycolate + H2O <=> Glycolate + Orthophosphate (R01334, EC 3.1.3.18). Catalysed by phosphoglycolate phosphatase: BCE_2262, BCE_0353, BCE_2250.
- Glycolate + Oxygen <=> Glyoxylate + Hydrogen peroxide (R00475, EC 1.1.3.15). Catalysed by glycolate dehydrogenase FAD-linked subunit: glcD (BCE_1410); glycolate dehydrogenase iron-sulfur subunit: BCE_1409.
- Hydrogen peroxide => Oxygen. 2 Hydrogen peroxide <=> Oxygen + 2 H2O (R00009, EC 1.11.1.6). Catalysed by catalase: katB (BCE_1261), BCE_3059.
- Glycine => L-Serine. 5,10-Methylenetetrahydrofolate + Glycine + H2O <=> Tetrahydrofolate + L-Serine (R00945, EC 2.1.2.1). Catalysed by glycine hydroxymethyltransferase: glyA (BCE_5441).
- Hydroxypyruvate => D-Glycerate. D-Glycerate + NAD+ <=> Hydroxypyruvate + NADH + H+ (R01388, EC 1.1.1.81). Catalysed by glyoxylate/hydroxypyruvate/2-ketogluconate reductase: BCE_5042.
- Hydroxypyruvate => D-Glycerate. D-Glycerate + NADP+ <=> Hydroxypyruvate + NADPH + H+ (R01392, EC 1.1.1.79, 1.1.1.81). Catalysed by glyoxylate/hydroxypyruvate/2-ketogluconate reductase: BCE_5042.
- Glycine => Ammonia. Glycine + Tetrahydrofolate + NAD+ <=> 5,10-Methylenetetrahydrofolate + Ammonia + CO2 + NADH + H+ (R01221, EC 1.4.1.27). Catalysed by glycine cleavage system P protein (glycine dehydrogenase) subunit 1: yqhJ (BCE_4304); glycine cleavage system P protein (glycine dehydrogenase) subunit 2: yqhK (BCE_4303); dihydrolipoyl dehydrogenase: acoL (BCE_2801), pdhD (BCE_4018), bfmbC (BCE_4235); glycine cleavage system T protein (aminomethyltransferase): gcvT (BCE_4305); glycine cleavage system H protein: gcvH (BCE_5130).
- Formate <=> CO2. Formate + NAD+ <=> H+ + CO2 + NADH (R00519, EC 1.17.1.9). Catalysed by formate dehydrogenase major subunit: BCE_3588, BCE_0655.
- Glycolate <=> Glyoxylate. Glycolate + NADP+ <=> Glyoxylate + NADPH + H+ (R00465, EC 1.1.1.79). Catalysed by glyoxylate/hydroxypyruvate/2-ketogluconate reductase: BCE_5042.
- Glycolate => Glyoxylate. Glycolate + Acceptor <=> Glyoxylate + Reduced acceptor (R00476, EC 1.1.99.14). Catalysed by glycolate dehydrogenase FAD-linked subunit: glcD; glycolate dehydrogenase iron-sulfur subunit: BCE_1409.
- L-Glutamate => L-Glutamine. ATP + L-Glutamate + Ammonia <=> ADP + Orthophosphate + L-Glutamine (R00253, EC 6.3.1.2). Catalysed by glutamine synthetase: glnA (BCE_3731).
- D-Glycerate => 2-Phospho-D-glycerate. D-Glycerate + ATP <=> 2-Phospho-D-glycerate + ADP (R08572, EC 2.7.1.165). Catalysed by glycerate 2-kinase: BCE_0153.
- Acetate => Acetyl-CoA. ATP + Acetate + CoA <=> AMP + Diphosphate + Acetyl-CoA (R00235, EC 6.2.1.1). Catalysed by acetyl-CoA synthetase: BCE_2554, BCE_4781, acsA (BCE_4801).
- N-Formylderivatives => Formate. L-Formylkynurenine + H2O <=> Formate + L-Kynurenine (R01959, EC 3.5.1.9). Catalysed by arylformamidase: BCE_2786.

## Modules complete in this genome
- Glyoxylate cycle (M00012)
- Glycine cleavage system (M00621)
